Lipoic acid metabolism in Phytoplasma australiense
Subsystem of Path2Models BMID000000140963, a genome-scale metabolic model of Phytoplasma australiense. It holds 2 reactions and 2 genes.
The model assigns no subsystems; reactions are grouped by the KEGG pathway of their KEGG reaction, so a group may be only a fragment of its pathway. Arrows are two-way because the pipeline did not curate directions.

1. R07771, EC 2.7.7.63
   AMP + a [lipoyl-carrier protein] N6-lipoyl-L-lysine <-> lipoyl-AMP(1-) + apoprotein  (intracellular)
   Genes: PAa_0537

2. ATP:lipoate adenylyltransferase, EC 2.7.7.63
   H(+) + lipoate + ATP <-> diphosphate(3-) + lipoyl-AMP(1-)  (intracellular)
   Genes: PAa_0537 or MetaCyc_GJ8P_545_MONOMER